# ABC transporters - Staphylococcus aureus subsp. aureus ST228/10388 (MRSA)
KEGG pathway saut02010
Organism: Staphylococcus aureus subsp. aureus ST228/10388 (MRSA) (Prokaryotes > Bacteria > Bacilli > Staphylococcus)
Derived from the reference map by orthology, which does not show that the pathway is active here.
Class: Environmental Information Processing > Membrane transport

The ATP-binding cassette (ABC) transporters form one of the largest known protein families, and are widespread in bacteria, archaea, and eukaryotes. They couple ATP hydrolysis to active transport of a wide variety of substrates such as ions, sugars, lipids, sterols, peptides, proteins, and drugs. The structure of a prokaryotic ABC transporter usually consists of three components; typically two integral membrane proteins each having six transmembrane segments, two peripheral proteins that bind and hydrolyze ATP, and a periplasmic (or lipoprotein) substrate-binding protein. Many of the genes for the three components form operons as in fact observed in many bacterial and archaeal genomes. On the other hand, in a typical eukaryotic ABC transporter, the membrane spanning protein and the ATP-binding protein are fused, forming a multi-domain protein with the membrane-spanning domain (MSD) and the nucleotide-binding domain (NBD).

[Interactions and regulation (reference wiring, genes placed by orthology)]
- Orthophosphate is linked to the complex of pstB + SAI1T1_2010010 [pstA] + pstC + pstS (relation type not given).
- Orthophosphoric monoester is linked to the complex of SAI1T1_2000970 [phnC] + SAI1T1_2000950 [phnE]/SAI1T1_2000960 [phnE] + SAI1T1_2000980 [phnD] (relation type not given).
- Teichoic acid is linked to the complex of SAI1T1_2014170 [tagH]/SAI1T1_2004910 [tagH] + tagG/SAI1T1_2014160 [tagG] (relation type not given).
- Hemine is linked to the complex of SAI1T1_2017480 [hrtA] + SAI1T1_2017490 [hrtB] (relation type not given).
- Spermidine/Putrescine is linked to the complex of potA + potB + potC + potD (relation type not given).
- Molybdate is linked to the complex of modC + modB + modA (relation type not given).
- L-Cystine is linked to the complex of SAI1T1_2017870 [tcyC] + SAI1T1_2017880 [tcyB] + SAI1T1_2017890 [tcyA] (relation type not given).
- Bacitracin is linked to the complex of vraD + vraE (relation type not given).
- L-Arginine/L-Lysine/L-Histidine is linked to the complex of SAI1T1_2013750 [artQ] + glnQ (relation type not given).
- Maltose/Maltodextrin is linked to msmX (relation type not given).
- Betaine/Choline/L-Proline is linked to the complex of opuCA/SAI1T1_2005590 [opuA] + opuCD/opuCB + opuCC/SAI1T1_2005600 [opuC] (relation type not given).
- Galactose oligosaccharide/Cyclomaltodextrin/Maltodextrin is linked to the complex of msmX + SAI1T1_2001630 [ganQ] + SAI1T1_2001620 [ganP] + SAI1T1_2001610 [cycB] (relation type not given).
- Bacitracin is linked to the complex of SAI1T1_2019610 [braD] + SAI1T1_2019600 [braE] (relation type not given).
- Colistin sulfate/Polymyxin B is linked to the complex of SAI1T1_2005110 [vraF] + vraG (relation type not given).
- Melibiose/Raffinose/Isomaltotriose is linked to msmX (relation type not given).
- Mannitol/D-Sorbitol is linked to msmX (relation type not given).
- D-Methionine is linked to the complex of SAI1T1_2003370 [metN]/SAI1T1_2006350 [metN] + SAI1T1_2003380 [metI]/SAI1T1_2006360 [metI] + SAI1T1_2003390 [metQ]/SAI1T1_2006370 [metQ] (relation type not given).
- Sucrose/Maltose/alpha,alpha-Trehalose is linked to msmX (relation type not given).
- Oligopeptide is linked to the complex of oppF + oppD + SAI1T1_2006920 [oppC] + oppB + SAI1T1_2006950 [oppA] (relation type not given).
- Nickel(2+) is linked to the complex of SAI1T1_2018330 [nikE] + SAI1T1_2018340 [nikD] + SAI1T1_2018350 [nikC] + SAI1T1_2018360 [nikB] + SAI1T1_2018370 [nikA] (relation type not given).
- Cellobiose is linked to msmX (relation type not given).
- alpha-1,5-L-Arabinobiose/alpha-1,5-L-Arabinotriose/alpha-1,5-L-Arabinotetraose is linked to msmX (relation type not given).
- Chitobiose is linked to msmX (relation type not given).
- Fe(III)dicitrate is linked to the complex of SAI1T1_2016190 [fecB] + SAI1T1_2016180 [fecC] + SAI1T1_2016170 [fecD] (relation type not given).
- Manganese is linked to the complex of SAI1T1_2004870 [mntA] + SAI1T1_2004860 [mntB] + SAI1T1_2004850 [mntC] (relation type not given).
- D-Glucose/D-Mannose is linked to msmX (relation type not given).
- Zinc cation is linked to the complex of mreA + SAI1T1_2011270 [znuB] + SAI1T1_2017830 [znuA] (relation type not given).
- Biotin is linked to SAI1T1_2016850 [bioY] (relation type not given).
- Biotin is linked to the complex of ecfT/SAI1T1_2007630 [ecfT]/SAI1T1_2020150 [ecfT] + SAI1T1_2016520 [ecfA1] + SAI1T1_2016850 [bioY] + ecfA1 (relation type not given).

[Genes]
- modA (SAI1T1_2016820): Molybdate-binding protein [K02020]
- modB (SAI1T1_2016810): Probable molybdenum transport permease [K02018]
- modC (SAI1T1_2016800): Molybdenum transport ATP-binding protein [K02017; EC 7.3.2.5]
- potD (SAI1T1_2007840): Spermidine/putrescine-binding protein homolog [K11069]
- potC (SAI1T1_2007830): Spermidine/putrescine ABC transporter homolog [K11070]
- potB (SAI1T1_2007820): Spermidine/putrescine ABC transporter homolog [K11071]
- potA (SAI1T1_2007810): Putrescine/spermidine ABC transporter ATPase [K11072; EC 7.6.2.11]
- SAI1T1_2005600: ABC-type proline/glycine betaine transport systems,permease component [K05845]
- opuCC (SAI1T1_2018190): Glycine betaine/carnitine/choline ABC transporter [K05845]
- opuCD (SAI1T1_2018180): Probable glycine betaine/carnitine/choline ABC transporter [K05846]
- opuCB (SAI1T1_2018200): Probable glycine betaine/carnitine/choline ABC transporter [K05846]
- SAI1T1_2005590: Similar to choline transport ATP-binding protein [K05847; EC 7.6.2.9]
- opuCA (SAI1T1_2018210): Glycine betaine/choline ABC superfamily ATP binding cassette transporter, ABC protein [K05847; EC 7.6.2.9]
- msmX (SAI1T1_2001600): Multiple sugar-binding transport ATP-binding protein [K10112; EC 7.5.2.-]
- SAI1T1_2001610: Similar to maltose/maltodextrin transport system [K15770]
- SAI1T1_2001620: Maltose/maltodextrin transport permease homologue [K15771]
- SAI1T1_2001630: Maltose/maltodextrin transport permease homologue [K15772]
- rbsD (SAI1T1_2002090): D-ribose pyranase [K06726; EC 5.4.99.62]
- pstS (SAI1T1_2010030): Phosphate-binding protein pstS [K02040]
- pstC (SAI1T1_2010020): Phosphate ABC superfamily ATP binding cassette transporter, membrane protein [K02037]
- SAI1T1_2010010: Similar to phosphate ABC transporter [K02038]
- pstB (SAI1T1_2010000): Phosphate ABC superfamily ATP binding cassette transporter, ABC protein [K02036; EC 7.3.2.1]
- SAI1T1_2000980: Alkylphosphonate ABC transporter [K02044]
- SAI1T1_2000950: Phosphonates transport permease [K02042]
- SAI1T1_2000960: Phosphonates transport permease [K02042]
- SAI1T1_2000970: Phosphonate ABC transporter, ATPase subunit [K02041; EC 7.3.2.2]
- SAI1T1_2017890: ABC transporter (Periplasmic amino acid-binding protein) [K02424]
- SAI1T1_2017880: ABC transporter ATP-binding protein [K10009]
- SAI1T1_2017870: ABC transporter (ATP binding subunit) [K10010; EC 7.4.2.1]
- SAI1T1_2013750: Polar amino acid ABC transporter, inner membrane subunit [K17077]
- glnQ (SAI1T1_2013740): Glutamate ABC superfamily ATP binding cassette transporter, ABC protein [K23060; EC 7.4.2.1]
- SAI1T1_2003390: Lipoprotein [K02073]
- SAI1T1_2006370: Lipoprotein [K02073]
- SAI1T1_2003380: ABC transporter permease protein [K02072]
- SAI1T1_2006360: Similar to ABC transporter, permease protein homolog [K02072]
- SAI1T1_2003370: ABC transporter related [K02071]
- SAI1T1_2006350: ABC transporter related [K02071]
- SAI1T1_2006950: Similar to peptide binding protein OppA [K15580]
- oppB (SAI1T1_2006910): Oligopeptide transport system permease protein [K15581]
- SAI1T1_2006920: Oligopeptide transport system permease protein OppC [K15582]
- oppD (SAI1T1_2006930): Oligopeptide transport system ATP-binding protein OppD homologue [K15583]
- oppF (SAI1T1_2006940): Oligopeptide ABC superfamily ATP binding cassette transporter, ABC protein [K10823]
- SAI1T1_2018370: Oligopeptide transporter putative substrate binding domain [K15584]
- SAI1T1_2018360: Oligopeptide transporter putative membrane permease domain [K15585]
- SAI1T1_2018350: Oligopeptide transporter putative membrane permease domain [K15586]
- SAI1T1_2018340: Oligopeptide transporter putative ATPase domain [K15587; EC 7.2.2.11]
- SAI1T1_2018330: Oligopeptide transporter putative ATPase domain [K10824; EC 7.2.2.11]
- SAI1T1_2016190: Iron complex transport system substrate-binding protein [K23181]
- SAI1T1_2016170: Ferrichrome ABC transporter [K23182]
- SAI1T1_2016180: Similar to ferrichrome ABC transporter [K23183]
- SAI1T1_2004850: Lipoprotein [K19975]
- SAI1T1_2004860: Putative uncharacterized protein SA0588 [K19976]
- SAI1T1_2004870: Similar to ABC transporter ATP-binding protein [K19973; EC 7.2.2.5]
- SAI1T1_2017830: Similar to Zn-binding lipoprotein adcA [K09815]
- SAI1T1_2011270: ABC-3 protein [K09816]
- mreA (SAI1T1_2011280): ABC transporter ATP-binding protein [K09817; EC 7.2.2.20]
- SAI1T1_2016850: Similar to biotin biosynthesis protein [K03523]
- SAI1T1_2007630: Putative uncharacterized protein [K16785]
- ecfT (SAI1T1_2016500): Energy-coupling factor transporter transmembrane protein EcfT [K16785]
- SAI1T1_2020150: Similar to cobalt transport family protein [K16785]
- SAI1T1_2016520: ABC transporter related [K16786; EC 7.-.-.-]
- ecfA1 (SAI1T1_2016510): Energy-coupling factor transporter ATP-binding protein EcfA 1 [K16787; EC 7.-.-.-]
- tagG (SAI1T1_2004920): Teichoic acid translocation permease protein [K09692]
- SAI1T1_2014160: Putative Similar to teichoic acid transport protein tagG [K09692]
- SAI1T1_2014170: Similar to teichoic acid translocation ATP-binding protein [K09693; EC 7.5.2.4]
- SAI1T1_2004910: ABC transporter related [K09693; EC 7.5.2.4]
- SAI1T1_2017490: Putative hemin transport system permease protein hrtB [K09813]
- SAI1T1_2017480: Putative hemin import ATP-binding protein HrtA [K09814; EC 7.6.2.-]
- vraE (SAI1T1_2020320): VraE protein [K11632]
- vraD (SAI1T1_2020310): VraD protein [K11631]
- SAI1T1_2018820: Putative Antibiotic transport system permease [K16916]
- SAI1T1_2018810: Similar to ABC transporter (ATP-binding protein) homolog yydI [K16917]
- SAI1T1_2019600: Similar to ABC transporter (ATP-binding protein) [K19084]
- SAI1T1_2019610: Similar to ABC transporter (ATP-binding protein) [K19083]
- vraG (SAI1T1_2005120): ABC transporter permease [K19080]
- SAI1T1_2005110: ABC transporter, ATP-binding protein [K19079]
- SAI1T1_2018040: Putative ABC transporter, ATP-binding protein [K14698; EC 7.-.-.-]
- SAI1T1_2018030: Putative ABC transporter, ATP-binding protein [K14699; EC 7.-.-.-]
- abcA (SAI1T1_2004960): ABC superfamily ATP binding cassette transporter,ABC protein [K18104; EC 7.6.2.2]
- SAI1T1_2005310: Similar to ABC transporter [K16012]
- SAI1T1_2005300: Putative uncharacterized protein [K16013]
